Cell wall in Bacillus subtilis subsp. subtilis str. 168
Subsystem of xl1_transposed_filled_constrained (YahyaFarooqi/AntiGEM), a genome-scale metabolic model of Bacillus subtilis subsp. subtilis str. 168. It holds 9 reactions and 13 genes.
The model file names no subsystems; reactions are grouped by the subsystem or pathway that their identifiers have in BiGG, VMH, KEGG or MetaCyc, so a group may be only a fragment of its pathway.

reaction | equation | compartment | EC | gene rule | PMID
Lipoteichoic acid synthesis  n24   linked  glucose substituted | 2400 CDPglycerol + Diglucosyl 1 2 diacylglycerol + 2400 UDPglucose → 2400 CMP + 4800 H+ + Lipoteichoic acid n24 linked glucose substituted + 2400 UDP | cytosol | - | - | -
Lipoteichoic acid synthesis  n24   linked  N acetylglucosamine substituted | 2400 CDPglycerol + Diglucosyl 1 2 diacylglycerol + 2400 UDP-N-acetyl-D-glucosamine → 2400 CMP + 4800 H+ + Lipoteichoic acid n24 linked N acetyl D glucosamine + 2400 UDP | cytosol | - | - | -
Lipoteichoic acid synthesis  n24   linked  unsubstituted | 2400 CDPglycerol + Diglucosyl 1 2 diacylglycerol → 2400 CMP + 2400 H+ + Lipoteichoic acid n24 linked unsubstituted | cytosol | - | - | -
Lipoteichoic acid synthesis  n24   unliked  D alanine substituted | 2400 D-Alanine + 2400 ATP + 2400 CDPglycerol + Diglucosyl 1 2 diacylglycerol + 2400 H2O → 2400 AMP + 2400 CMP + 4800 H+ + Lipoteichoic acid n24 linked D alanine substituted + 2400 Diphosphate | cytosol | - | dltA [BSU38500] and dltB [BSU38510] and dltC [BSU38520] and dltD [BSU38530] | -
Peptidoglycan subunit synthesis | Undecaprenyl-diphospho-N-acetylmuramoyl-(N-acetylglucosamine)-L-ala-D-glu-meso-2,6-diaminopimeloyl-D-ala-D-ala → H+ + Peptidoglycan subunit of Bacillus subtilis + Undecaprenyl diphosphate | cytosol | - | - | -
Glycerol teichoic acid  n45   unlinked  unsubstituted | 45 CDPglycerol + UDP-N-acetyl-D-glucosamine + UDP-N-acetyl-D-mannosamine → 45 CMP + Glycerol teichoic acid n45 unlinked unsubstituted + 46 H+ + UDP + UMP | cytosol | - | tagA [BSU35750] and tagB [BSU35760] and tagF [BSU35720] and tagG [BSU35710] and tagH [BSU35700] and tagO [BSU35530] | -
Minor teichoic acid synthesis  n30 | 30 H2O + 30 UDP N acetyl D galactosamine + 30 UDPglucose → 60 H+ + Minor teichoic acid acetylgalactosamine glucose phosphate n30 + 30 UDP + 30 UMP | cytosol | - | ggaA [BSU35690] and ggaB [BSU35680] | -
Glycerol teichoic acid  n45   unlinked  D ala substituted | 45 D-Alanine + 45 ATP + 45 CDPglycerol + 45 H2O + UDP-N-acetyl-D-glucosamine + UDP-N-acetyl-D-mannosamine → 45 AMP + 45 CMP + Glycerol teichoic acid n45 unlinked D ala substituted + 91 H+ + 45 Diphosphate + UDP + UMP | cytosol | - | dltA [BSU38500] and dltB [BSU38510] and dltC [BSU38520] and dltD [BSU38530] and tagA [BSU35750] and tagB [BSU35760] and tagF [BSU35720] and tagG [BSU35710] and tagH [BSU35700] and tagO [BSU35530] | -
Glycerol teichoic acid  n45   unlinked  glucose substituted | 45 CDPglycerol + H2O + UDP-N-acetyl-D-glucosamine + UDP-N-acetyl-D-mannosamine + 45 UDPglucose → 45 CMP + Glycerol teichoic acid n45 unlinked glucose substituted + 91 H+ + 46 UDP + UMP | cytosol | - | tagA [BSU35750] and tagB [BSU35760] and tagE [BSU35730] and tagF [BSU35720] and tagG [BSU35710] and tagH [BSU35700] and tagO [BSU35530] | -

Genes: dltA, dltB, dltC, dltD, tagA, tagB, tagF, tagG, tagH, tagO, ggaA, ggaB, tagE